Tryptophan metabolism in Bacillus cereus VD184
Subsystem of AGORA2 Bacillus cereus VD184, a genome-scale metabolic model of Bacillus cereus VD184, version 2.01. It holds 20 reactions and 47 genes.

reaction | equation | compartment | EC | gene rule | PMID
Acetyl Coenzyme A C-Acetyltransferase | 2 Acetyl-CoA <=> Acetoacetyl-CoA + CoA | cytosol | 2.3.1.9 | IKC_RS29785 or (IKC_RS19290 or WP_016123705.1 or IKC_RS27780 or IKC_RS21320) or (IKC_RS19290 or WP_001078005.1 or IKC_RS21320 or WP_025709668.1 or IKC_RS27780 or WP_000552078.1) | -
2-Aminomuconate Reductase | 2-aminomuconate(2-) + H2O + H+ + NADPH => 2-oxoadipate(2-) + NADP+ + Ammonium | cytosol | 1.5.1.- | WP_000259555.1 | -
anthranilate synthase | chorismate + L-glutamine => anthranilate + L-glutamate + H+ + Pyruvate | cytosol | 4.1.3.27 | 1053242.3.1538_1.peg or 1053242.3.1539_2.peg | -
anthranilate phosphoribosyltransferase | anthranilate + 5-Phospho-alpha-D-ribose 1-diphosphate => Diphosphate + N-(5-Phospho-D-ribosyl)anthranilate | cytosol | 2.4.2.18 | 1053242.3.1540_5.peg | -
phosphoribosylanthranilate isomerase | N-(5-Phospho-D-ribosyl)anthranilate <=> 1-(2-Carboxyphenylamino)-1-deoxy-D-ribulose 5-phosphate | cytosol | 5.3.1.24 | 1053242.3.1542_6.peg | -
indole-3-glycerol-phosphate synthase | 1-(2-Carboxyphenylamino)-1-deoxy-D-ribulose 5-phosphate + H+ => C-(3-Indolyl)-glycerol 3-phosphate + CO2 + H2O | cytosol | 4.1.1.48 | 1053242.3.1541_9.peg | -
tryptophan synthase (indoleglycerol phosphate) | C-(3-Indolyl)-glycerol 3-phosphate + L-serine => Glyceraldehyde 3-phosphate + H2O + L-tryptophan | cytosol | 4.2.1.20 | 1053242.3.1543_11.peg or 1053242.3.1544_10.peg | -
(1S,2R)-1-C-(indol-3-yl)glycerol 3-phosphate | C-(3-Indolyl)-glycerol 3-phosphate <=> Glyceraldehyde 3-phosphate + Indole | cytosol | 4.2.1.20 | (IKC_RS06600 and IKC_RS06605) or IKC_RS23830 | -
tryptophan synthase (indole) | Indole + L-serine => H2O + L-tryptophan | cytosol | 4.2.1.122, 4.2.1.20 | (IKC_RS06605 and IKC_RS06600) or IKC_RS23830 | -
Tryptophan 2-monooxygenase | O2 + L-tryptophan => CO2 + H2O + Indole-3-acetamide | cytosol | 1.13.12.3 | IKC_RS10420 or IKC_RS09935 | -
L-Tryptophan:Oxygen 2, 3-Oxidoreductase (Decyclizing) | O2 + L-tryptophan => N-formyl-L-kynurenine | cytosol | 1.13.11.11, 1.13.11.52 | (IKC_RS13935 or WP_016122637.1) or (IKC_RS13935 or WP_016122637.1) | -
N-Formyl-L-Kynurenine Amidohydrolase | N-formyl-L-kynurenine + H2O => L-kynurenine + Formate + H+ | cytosol | 3.5.1.9 | IKC_RS13940 or WP_000858074.1 | -
anthranilate synthase 2 | chorismate + Ammonium => anthranilate + H2O + H+ + Pyruvate | cytosol | 4.1.3.27 | (IKC_RS06580 and IKC_RS06575) or (IKC_RS11910 or WP_000312639.1) | -
5-(2-Formylethyl)-4,6-dihydroxypicolinate: NADP+ Oxidoreductase | 5-(beta-Formylethyl)-4,6-dihydroxypicolinate + H2O + NADP+ <=> 5-(beta-Carboxyethyl)-4,6-dihydroxypicolinate + 2 H+ + NADPH | cytosol | - | WP_016122484.1 or WP_000414846.1 or IKC_RS12285 or IKC_RS20170 | -
5-(2-Formylethyl)-4,6-dihydroxypicolinate: NAD+ Oxidoreductase | 5-(beta-Formylethyl)-4,6-dihydroxypicolinate + H2O + NAD+ <=> 5-(beta-Carboxyethyl)-4,6-dihydroxypicolinate + 2 H+ + NADH | cytosol | - | WP_016122484.1 or WP_000414846.1 or IKC_RS20170 or IKC_RS12285 | -
3-Hydroxy-L-glutamate 1-carboxy-lyase | 3-Hydroxy-L-glutamate + H+ <=> 4-Amino-3-hydroxybutanoate + CO2 | cytosol | - | IKC_RS05540 | -
3-Hydroxy-L-Kynurenine Hydrolase | H2O + 3-hydroxy-L-kynurenine => 3-hydroxyanthranilate + L-alanine | cytosol | 3.7.1.3 | IKC_RS13945 or WP_000276298.1 | -
Catalase | 2 3-hydroxyanthranilate + 4 O2 => Cinnavalininate + 2 Hydrogen peroxide + 4 H+ + 2 superoxide | cytosol | 1.11.1.6 | IKC_RS25475 or WP_016122096.1 or IKC_RS06170 or IKC_RS04575 or WP_016122733.1 or IKC_RS25480 or IKC_RS15215 or WP_000348759.1 | -
Picolinic Acid Decarboxylase | cis,cis-2-amino-3-(3-oxoprop-1-enyl)but-2-enedioate + H+ => 2-aminomuconate 6-semialdehyde(1-) + CO2 | cytosol | 4.1.1.45 | WP_000108815.1 | -
serotonin O-methyltransferase | 5-Methyltetrahydrofolate + Serotonin <=> 5-Methoxytryptamine + H+ + 5,6,7,8-Tetrahydrofolate | cytosol | - | WP_000444386.1 or IKC_RS06440 | -